One subsystem of AGORA2 Proteus mirabilis WGLW4, a genome-scale metabolic model of Proteus mirabilis WGLW4, version 2.01: 28 reactions and 42 genes.
Reactions are grouped by the subsystem they have in other AGORA2 strains.

1. Deoxyribokinase, EC 2.7.1.15
   ATP + 2-deoxy-D-ribose → 2-deoxy-D-ribose 5-phosphate(2-) + ADP + H+  (cytoplasm)
   Genes: HMPREF1310_RS16805 or HMPREF1310_RS15400 or WP_004245126.1 or HMPREF1310_RS09880 or HMPREF1310_RS01215 or WP_004249546.1 or WP_004251232.1 or WP_004246607.1

2. 2-Deoxy-D-ribose-5-phosphate acetaldehyde-lyase, EC 4.1.2.4
   2-deoxy-D-ribose 5-phosphate(2-) ⇌ Acetaldehyde + Glyceraldehyde 3-phosphate  (cytoplasm)
   Genes: HMPREF1310_RS16810 or HMPREF1310_RS03550

3. 2-dehydro-3-deoxy-D-gluconate-6-phosphate, EC 4.1.2.14
   2-Dehydro-3-deoxy-D-gluconate 6-phosphate ⇌ Glyceraldehyde 3-phosphate + Pyruvate  (cytoplasm)
   Genes: 1125693.3.521_1.peg or 1125693.3.968_1.peg

4. Transaldolase, EC 2.2.1.2
   Glyceraldehyde 3-phosphate + Sedoheptulose 7-phosphate ⇌ D-Erythrose 4-phosphate + D-Fructose 6-phosphate  (cytoplasm)
   Genes: 1125693.3.3169_41.peg or 1125693.3.621_41.peg

5. Sedoheptulose 1,7-bisphosphate D-glyceraldehyde-3-phosphate-lyase, EC 4.1.2.13
   Sedoheptulose 1,7-bisphosphate ⇌ Dihydroxyacetone phosphate + D-Erythrose 4-phosphate  (cytoplasm)
   Genes: HMPREF1310_RS14650 or HMPREF1310_RS07805

6. Transketolase, EC 2.2.1.1
   D-Erythrose 4-phosphate + D-xylulose 5-phosphate(2-) ⇌ D-Fructose 6-phosphate + Glyceraldehyde 3-phosphate  (cytoplasm)
   Genes: 1125693.3.2939_42.peg

7. D-xylulose-5-phosphate:thiamin diphosphate glycolaldehydetransferase
   H+ + Thiamine diphosphate + D-xylulose 5-phosphate(2-) ⇌ alpha,beta-Dihydroxyethyl-ThDP + Glyceraldehyde 3-phosphate  (cytoplasm)
   Genes: WP_004252568.1

8. Transketolase, EC 2.2.1.1
   alpha-D-Ribose 5-phosphate + D-xylulose 5-phosphate(2-) ⇌ Glyceraldehyde 3-phosphate + Sedoheptulose 7-phosphate  (cytoplasm)
   Genes: 1125693.3.2939_42.peg

9. ATPSedoheptulose 7-phosphate 1-phosphotransferase, EC 2.7.1.11
   ATP + Sedoheptulose 7-phosphate → ADP + H+ + Sedoheptulose 1,7-bisphosphate  (cytoplasm)
   Genes: HMPREF1310_RS00495

10. 2-Deoxy-D-Ribose 1-Phosphate 1, 5-Phosphomutase Ec:5.4.2.7
   2-Deoxy-D-ribose 1-phosphate ⇌ 2-deoxy-D-ribose 5-phosphate(2-)  (cytoplasm)
   Genes: WP_004245637.1 or HMPREF1310_RS03560 or HMPREF1310_RS03320

11. beta-D-Glucose-6-phosphateNADP+ 1-oxoreductase, EC 1.1.1.49
   beta-D-glucose 6-phosphate + NADP+ ⇌ 6-phospho-D-glucono-1,5-lactone + H+ + NADPH  (cytoplasm)
   Genes: 1125693.3.2054_46.peg

12. 6-Phosphogluconolactonase, EC 3.1.1.31
   6-phospho-D-glucono-1,5-lactone + H2O → 6-Phospho-D-gluconate + H+  (cytoplasm)
   Genes: 1125693.3.2585_32.peg

13. 6-phosphogluconate dehydratase, EC 4.2.1.12
   6-Phospho-D-gluconate → 2-Dehydro-3-deoxy-D-gluconate 6-phosphate + H2O  (cytoplasm)
   Genes: 1125693.3.522_2.peg

14. Phosphogluconate Dehydrogenase, EC 1.1.1.351, 1.1.1.44
   6-Phospho-D-gluconate + NADP+ → CO2 + NADPH + D-ribulose 5-phosphate(2-)  (cytoplasm)
   Genes: 1125693.3.2533_18.peg

15. Ribulose 5-Phosphate 3-Epimerase, EC 5.1.3.1
   D-ribulose 5-phosphate(2-) ⇌ D-xylulose 5-phosphate(2-)  (cytoplasm)
   Genes: HMPREF1310_RS01305 or WP_004246629.1

16. Ribose-5-Phosphate Isomerase, EC 5.3.1.6
   alpha-D-Ribose 5-phosphate ⇌ D-ribulose 5-phosphate(2-)  (cytoplasm)
   Genes: 1125693.3.1079_39.peg or 1125693.3.659_40.peg

17. glucose 6-phosphate dehydrogenase
   D-Glucose 6-phosphate + NADP+ → 6-phospho-D-glucono-1,5-lactone + H+ + NADPH  (cytoplasm)
   Genes: 1125693.3.2054_46.peg

18. Glucose dehydrogenase (ubiquinone-8 as acceptor), periplasmatic
   D-glucose [periplasm] + H2O [periplasm] + Ubiquinone-8 [cytoplasm] → D-gluconate [periplasm] + H+ [periplasm] + Ubiquinol-8 [cytoplasm]

19. gluconokinase, EC 2.7.1.12
   ATP + D-gluconate → 6-Phospho-D-gluconate + ADP + H+  (cytoplasm)
   Genes: HMPREF1310_RS03080 or WP_004250142.1 or HMPREF1310_RS03080 or WP_004250142.1

20. beta-D-Glucose:NAD+ 1-oxoreductase, EC 1.1.1.47
   beta D-glucose + NAD+ ⇌ Gluconolactone + H+ + NADH  (cytoplasm)
   Genes: 1125693.3.1661_16.peg or 1125693.3.848_16.peg

21. beta-D-Glucose:NADP+ 1-oxoreductase, EC 1.1.1.47
   beta D-glucose + NADP+ ⇌ Gluconolactone + H+ + NADPH  (cytoplasm)
   Genes: 1125693.3.1661_16.peg or 1125693.3.848_16.peg

22. beta-D-Glucose:quinone 1-oxoreductase (menaquinone), irreversible
   beta D-glucose + Menaquinone 8 → Gluconolactone + Menaquinol 8  (cytoplasm)
   Genes: 1125693.3.1370_17.peg

23. beta-D-Glucose:quinone 1-oxoreductase (ubiquinone), irreversible
   beta D-glucose + Ubiquinone-8 → Gluconolactone + Ubiquinol-8  (cytoplasm)
   Genes: 1125693.3.1370_17.peg

24. ATP:Sedoheptulose 1-Phosphotransferase, EC 2.7.1.3
   Sedoheptulose + ATP ⇌ Sedoheptulose 1-phosphate + ADP + H+  (cytoplasm)
   Genes: HMPREF1310_RS00265

25. Phosphopentomutase, EC 5.4.2.-, 5.4.2.2, 5.4.2.7
   alpha-D-Ribose 1-phosphate ⇌ alpha-D-Ribose 5-phosphate  (cytoplasm)
   Genes: WP_004245637.1 or HMPREF1310_RS03560 or WP_004252426.1 or HMPREF1310_RS14440 or HMPREF1310_RS03320

26. Phosphoribosylpyrophosphate Synthetase, EC 2.7.6.1
   ATP + alpha-D-Ribose 5-phosphate ⇌ AMP + H+ + 5-Phospho-alpha-D-ribose 1-diphosphate  (cytoplasm)
   Genes: HMPREF1310_RS10490 or WP_071524517.1 or WP_004244986.1

27. Ribokinase, EC 2.7.1.15
   ATP + D-ribose → ADP + H+ + alpha-D-Ribose 5-phosphate  (cytoplasm)
   Genes: WP_004251232.1 or WP_004246607.1 or HMPREF1310_RS01215 or WP_004249546.1 or WP_004245126.1 or HMPREF1310_RS09880 or HMPREF1310_RS16805 or HMPREF1310_RS15400

28. Xylulokinase, EC 2.7.1.17
   ATP + D-xylulose → ADP + H+ + D-xylulose 5-phosphate(2-)  (cytoplasm)
   Genes: HMPREF1310_RS09645

Genes: HMPREF1310_RS16805, HMPREF1310_RS15400, WP_004245126.1, HMPREF1310_RS09880, HMPREF1310_RS01215, WP_004249546.1, WP_004251232.1, WP_004246607.1, HMPREF1310_RS16810, HMPREF1310_RS03550, 1125693.3.521_1.peg, 1125693.3.968_1.peg, 1125693.3.522_2.peg, HMPREF1310_RS14650, HMPREF1310_RS07805, 1125693.3.2054_46.peg, 1125693.3.2533_18.peg, HMPREF1310_RS03080, WP_004250142.1, 1125693.3.1661_16.peg, 1125693.3.848_16.peg, 1125693.3.1370_17.peg, HMPREF1310_RS00265, HMPREF1310_RS00495, 1125693.3.2585_32.peg, WP_004245637.1, HMPREF1310_RS03560, WP_004252426.1, HMPREF1310_RS14440, HMPREF1310_RS03320, HMPREF1310_RS10490, WP_071524517.1, WP_004244986.1, HMPREF1310_RS01305, WP_004246629.1, 1125693.3.1079_39.peg, 1125693.3.659_40.peg, 1125693.3.3169_41.peg, 1125693.3.621_41.peg, WP_004252568.1, 1125693.3.2939_42.peg, HMPREF1310_RS09645

Subsystem: Pentose phosphate pathway